Enterococcus_faecalis (RamanLab/Metabolic-Modelling-of-the-ISS-Microbiome): Transport, Outer Membrane Porin
Organism: Enterococcus faecalis
5 reactions and 3 genes.
The model file names no subsystems; reactions are grouped by the subsystem or pathway that their identifiers have in BiGG, VMH, KEGG or MetaCyc, so a group may be only a fragment of its pathway.

reaction | equation | compartment | EC | gene rule | PMID
rxn10473_c0: chlorideion transport out via diffusion | Cl- [cytosol] <-> Cl- [extracellular space] | several | - | EA94_RS11655 | -
rxn05616_c0: magnesium transport in/out via permease (no H+) | Mg [cytosol] <-> Mg [extracellular space] | several | 1.A.35.-.- | EA94_RS10470 | -
rxn05468_c0: O2 transport via diffusion | O2 [extracellular space] <-> O2 [cytosol] | several | - | - | -
rxn05206_c0: Potassium uptake | K+ [extracellular space] <-> K+ [cytosol] | several | 1.A.1.-.- | EA94_RS00520 | -
rxn12663_c0: Nucleoside transport (GTP) | GTP [extracellular space] -> GTP [cytosol] | several | - | - | -